KBase model GCF_001314975.1: Lipopolysaccharide biosynthesis
Organism: Bacteroides thetaiotaomicron
18 reactions and 12 genes.
The model file names no subsystems; reactions are grouped by the subsystem or pathway that their identifiers have in BiGG, VMH, KEGG or MetaCyc, so a group may be only a fragment of its pathway.

1. phosphoenolpyruvate:D-arabinose-5-phosphate C-(1-carboxyvinyl)transferase (phosphate-hydrolysing, 2-carboxy-2-oxoethyl-forming), EC 2.5.1.55, 4.1.2.16
   H2O + Phosphoenolpyruvate + D-Arabinose5-phosphate → Phosphate + 3-Deoxy-D-manno-octulosonate8-phosphate  (cytosol)
   Genes: Btheta7330_RS18360

2. 3-Deoxy-D-manno-octulosonate-8-phosphate 8-phosphohydrolase, EC 3.1.3.45
   H2O + 3-Deoxy-D-manno-octulosonate8-phosphate → Phosphate + KDO  (cytosol)
   Genes: Btheta7330_RS06310 and Btheta7330_RS14555 and Btheta7330_RS06490

3. CTP:3-deoxy-D-manno-octulosonate cytidylyltransferase, EC 2.7.7.38
   CTP + KDO → PPi + H+ + CMP-KDO  (cytosol)
   Genes: Btheta7330_RS11475

4. CMP-3-deoxy-D-manno-oct-2-ulosonate:(KDO)-lipid IVA 3-deoxy-D-manno-oct-2-ulosonate transferase, EC 2.4.99.13
   CMP-KDO + KDO-lipid IV(A) → CMP + H+ + kdo2-lipid iva  (cytosol)

5. Endotoxin Synthesis (lauroyl transferase), EC 2.3.1.-, 2.3.1.241
   kdo2-lipid iva + Dodecanoyl-ACP → Lauroyl-KDO2-lipid IV(A) + ACP  (cytosol)
   Genes: Btheta7330_RS04305

6. Endotoxin Synthesis (myristoyl transferase), EC 2.3.1.-
   Lauroyl-KDO2-lipid IV(A) + Myristoyl-ACP → kdo2-lipid a + ACP  (cytosol)

7. CMP-3-deoxy-D-manno-oct-2-ulosonate:lipid IVA 3-deoxy-D-manno-oct-2-ulosonate transferase, EC 2.4.99.12
   CMP-KDO + Lipid IV(A) → CMP + H+ + KDO-lipid IV(A)  (cytosol)

8. (R)-3-Hydroxytetradecanoly-[acyl-carrier-protein]:UDP-N-acetyl-glucosamine 3-O-(3-hydroxytetradecanoyl)transferase, EC 2.3.1.129
   UDP-N-acetylglucosamine + H+ + HMA → UDP-3-O-(beta-hydroxymyristoyl)-N-acetylglucosamine + ACP  (cytosol)
   Genes: Btheta7330_RS24160 and Btheta7330_RS18955

9. UDP-3-O-[(3R)-3-hydroxymyristoyl]-N-acetylglucosamine amidohydrolase, EC 3.5.1.108
   H2O + UDP-3-O-(beta-hydroxymyristoyl)-N-acetylglucosamine → Acetate + UDP-3-O-(beta-hydroxymyristoyl)-D-glucosamine  (cytosol)

10. (3R)-3-hydroxymyristoyl-[acyl-carrier protein]:UDP-3-O-[(3R)-3-hydroxymyristoyl]-alpha-D-glucosamine N-acetyltransferase, EC 2.3.1.191
   UDP-3-O-(beta-hydroxymyristoyl)-D-glucosamine + HMA → UDP-2,3-bis(3-hydroxytetradecanoyl)glucosamine + ACP  (cytosol)
   Genes: Btheta7330_RS18945

11. UDP-2,3-bis(3-hydroxytetradecanoyl)glucosamine:2,3-bis-(3-hydroxytetradecanoyl)-alpha-D-glucosaminyl-1-phosphate 2,3-bis(3-hydroxytetradecanoyl)-glucosaminyltransferase, EC 2.4.1.182
   UDP-2,3-bis(3-hydroxytetradecanoyl)glucosamine + Lipid X ⇌ UDP + Lipid A disaccharide  (cytosol)
   Genes: Btheta7330_RS20640

12. ATP:2,3,2',3'-tetrakis(3-hydroxytetradecanoyl)-D-glucosaminyl-beta-D-1,6-glucosaminyl-alpha-phosphate 4-O'-phosphotransferase, EC 2.7.1.130
   ATP + Lipid A disaccharide ⇌ ADP + H+ + Lipid IV(A)  (cytosol)
   Genes: Btheta7330_RS05480

13. UDP-2,3-bis[(3R)-3-hydroxymyristoyl]-alpha-D-glucosamine 2,3-bis[(3R)-3-hydroxymyristoyl]-beta-D-glucosaminyl 1-phosphate phosphohydrolase, EC 3.6.1.54
   H2O + UDP-2,3-bis(3-hydroxytetradecanoyl)glucosamine → 2 H+ + UMP + Lipid X  (cytosol)
   Genes: Btheta7330_RS22345

14. D-glycero-beta-D-manno-heptose-7-phosphate aldose-ketose-isomerase, EC 5.3.1.28
   Sedoheptulose7-phosphate → D-Glycero-D-manno-heptose7-phosphate  (cytosol)

15. ATP:D-glycero-beta-D-manno-heptose 7-phosphate 1-phosphotransferase, EC 2.7.1.167
   ATP + D-Glycero-D-manno-heptose7-phosphate → ADP + H+ + D-Glycero-D-manno-heptose1-7-bisphosphate  (cytosol)

16. D-glycero-beta-D-manno-heptose 1,7-bisphosphate 7-phosphohydrolase, EC 3.1.3.82
   H2O + D-Glycero-D-manno-heptose1-7-bisphosphate → Phosphate + D-Glycero-D-manno-heptose1-phosphate  (cytosol)

17. ATP:D-glycero-beta-D-manno-heptose 1-phosphate adenylyltransferase, EC 2.7.7.70
   ATP + D-Glycero-D-manno-heptose1-phosphate → PPi + ADP-D-glycero-D-manno-heptose  (cytosol)

18. ADP-D-glycero-D-manno-heptose 6-epimerase, EC 5.1.3.20
   ADP-D-glycero-D-manno-heptose → ADP-L-glycero-D-manno-heptose  (cytosol)